Homo sapiens (matthiaskoenig/cy3sbml): Oxidative Phosphorylation
Organism: Homo sapiens
4 reactions and 90 genes.
The model file names no subsystems; reactions are grouped by the subsystem or pathway that their identifiers have in BiGG, VMH, KEGG or MetaCyc, so a group may be only a fragment of its pathway.

reaction | equation | compartment | EC | gene rule | PMID
NADH2 - u10m | Nicotinamide adenine dinucleotide - reduced [mitochondria] + Ubiquinone-10 [mitochondria] + 5 H+ [mitochondria] → Nicotinamide adenine dinucleotide [mitochondria] + 4 H+ [cytosol] + Ubiquinol-10 [mitochondria] | several | - | NDUFV2 and NDUFS6 and NDUFS4 and NDUFS3 and NDUFS1 and NDUFC1 and NDUFB9 and NDUFB7 and NDUFB5 and NDUFB3 and NDUFB1 and NDUFA10 and NDUFA8 and NDUFA6 and NDUFA4 and NDUFA2 and NDUFA11 and MT-ND6 and MT-ND4L and MT-ND3 and TUSC3 and NDUFS7 and NDUFA13 and NDUFA12 and MT-ND2 and MT-ND4 and MT-ND5 and MT-ND1 and NDUFA1 and NDUFA3 and NDUFA5 and NDUFA7 and NDUFA9 and NDUFAB1 and NDUFB2 and NDUFB4 and NDUFB6 and NDUFB8 and NDUFB10 and NDUFC2 and NDUFS2 and NDUFV1 and NDUFS5 and NDUFS8 and NDUFV3 | -
ATP synthase (four protons for one ATP) | ADP [mitochondria] + 4 H+ [cytosol] + Phosphate [mitochondria] → ATP [mitochondria] + 3 H+ [mitochondria] + H2O [mitochondria] | several | 3.6.3.14 | ATP5F1B and ATP5F1A and ATP5PD and ATP5ME and ATP5MC3 and ATP5MC1 and ATP5F1E and ATP5F1D and ATP5PB and ATP5MC2 and ATP5MG and ATP5PF and ATP5MF and NSF and ATP5F1C | -
CYOR - u10m | 2 Ferricytochrome c [mitochondria] + Ubiquinol-10 [mitochondria] + 2 H+ [mitochondria] → 4 H+ [cytosol] + 2 Ferrocytochrome C [mitochondria] + Ubiquinone-10 [mitochondria] | several | - | UQCRH and UQCRC2 and UQCRB and MT-CYB and CYC1 and UQCR10 and UQCRQ and UQCRC1 and UQCRFS1 and UQCR11 | -
Cytochromecoxidase,mitochondrialComplexIV | 4 Ferrocytochrome C [mitochondria] + O2 [mitochondria] + 8 H+ [mitochondria] → 4 Ferricytochrome c [mitochondria] + 4 H+ [cytosol] + 2 H2O [mitochondria] | several | 1.9.3.1 | COX6B1 and COX6A1 and COX4I1 and COX5B and COX6C and COX8A and COX7C and COX7A2L and COX7A1 and MT-CO1 and MT-CO2 and COX7A2 and COX7B and COX5A and COX6B2 and MT-CO3 and COX8C and COX7B2 and COX6A2 and COX4I2 | -